# Valine, leucine and isoleucine biosynthesis - Vibrio cholerae O49 1154-74
KEGG pathway vcx00290
Organism: Vibrio cholerae O49 1154-74 (Prokaryotes > Bacteria > other Gammaproteobacteria > Vibrio)
Derived from the reference map by orthology, which does not show that the pathway is active here.
Class: Metabolism > Amino acid metabolism

Valine/isoleucine biosynthesis, pyruvate => valine / 2-oxobutanoate => isoleucine (module M00019, complete in this genome)
1) Pyruvate => (S)-2-Acetolactate. (S)-2-Acetolactate + CO2 <=> 2 Pyruvate (R00226, EC 2.2.1.6). Catalysed by acetolactate synthase I/II/III large subunit: alsS (VAA049_1217), ilvB (VAA049_20), ilvB (VAA049_414); acetolactate synthase I/III small subunit: ilvN (VAA049_415); acetolactate synthase II small subunit: VAA049_19.
2) (S)-2-Acetolactate <=> 3-Hydroxy-3-methyl-2-oxobutanoic acid (R05071, EC 1.1.1.86). Catalysed by ketol-acid reductoisomerase: ilvC (VAA049_3529).
3) 3-Hydroxy-3-methyl-2-oxobutanoic acid <=> (R)-2,3-Dihydroxy-3-methylbutanoate. (R)-2,3-Dihydroxy-3-methylbutanoate + NADP+ <=> 3-Hydroxy-3-methyl-2-oxobutanoic acid + NADPH + H+ (R04440, EC 1.1.1.86). Catalysed by ketol-acid reductoisomerase: ilvC.
  Alternative to steps 2-3: (S)-2-Acetolactate => (R)-2,3-Dihydroxy-3-methylbutanoate. (R)-2,3-Dihydroxy-3-methylbutanoate + NADP+ <=> (S)-2-Acetolactate + NADPH + H+ (R04439, EC 1.1.1.86). Catalysed by ketol-acid reductoisomerase: ilvC.
4) (R)-2,3-Dihydroxy-3-methylbutanoate => 3-Methyl-2-oxobutanoic acid. (R)-2,3-Dihydroxy-3-methylbutanoate <=> 3-Methyl-2-oxobutanoic acid + H2O (R04441, EC 4.2.1.9). Catalysed by dihydroxy-acid dehydratase: ilvD (VAA049_17).
5) 3-Methyl-2-oxobutanoic acid => L-Valine. L-Valine + 2-Oxoglutarate <=> 3-Methyl-2-oxobutanoic acid + L-Glutamate (R01214, EC 2.6.1.42). Catalysed by branched-chain amino acid aminotransferase: ilvE (VAA049_18).
6) New starting compound: 2-Oxobutanoate => (S)-2-Aceto-2-hydroxybutanoate. Pyruvate + 2-Oxobutanoate <=> (S)-2-Aceto-2-hydroxybutanoate + CO2 (R08648, EC 2.2.1.6). Catalysed by acetolactate synthase I/II/III large subunit: alsS, ilvB; acetolactate synthase I/III small subunit: ilvN; acetolactate synthase II small subunit: VAA049_19.
7) (S)-2-Aceto-2-hydroxybutanoate <=> (R)-3-Hydroxy-3-methyl-2-oxopentanoate (R05069, EC 1.1.1.86). Catalysed by ketol-acid reductoisomerase: ilvC.
8) (R)-3-Hydroxy-3-methyl-2-oxopentanoate <=> (R)-2,3-Dihydroxy-3-methylpentanoate. (R)-2,3-Dihydroxy-3-methylpentanoate + NADP+ <=> (R)-3-Hydroxy-3-methyl-2-oxopentanoate + NADPH + H+ (R05068, EC 1.1.1.86). Catalysed by ketol-acid reductoisomerase: ilvC.
9) (R)-2,3-Dihydroxy-3-methylpentanoate => (S)-3-Methyl-2-oxopentanoic acid. (R)-2,3-Dihydroxy-3-methylpentanoate <=> (S)-3-Methyl-2-oxopentanoic acid + H2O (R05070, EC 4.2.1.9). Catalysed by dihydroxy-acid dehydratase: ilvD.
10) (S)-3-Methyl-2-oxopentanoic acid => L-Isoleucine. L-Isoleucine + 2-Oxoglutarate <=> (S)-3-Methyl-2-oxopentanoic acid + L-Glutamate (R02199, EC 2.6.1.42). Catalysed by branched-chain amino acid aminotransferase: ilvE.

Leucine biosynthesis, 2-oxoisovalerate => 2-oxoisocaproate (module M00432, complete in this genome)
1) 3-Methyl-2-oxobutanoic acid + Acetyl-CoA => alpha-Isopropylmalate. alpha-Isopropylmalate + CoA <=> Acetyl-CoA + 3-Methyl-2-oxobutanoic acid + H2O (R01213, EC 2.3.3.13). Catalysed by 2-isopropylmalate synthase: leuA (VAA049_408).
2) alpha-Isopropylmalate <=> (2R,3S)-3-Isopropylmalate. alpha-Isopropylmalate <=> 2-Isopropylmaleate + H2O (R03968, EC 4.2.1.33). Catalysed by 3-isopropylmalate/(R)-2-methylmalate dehydratase large subunit: leuC (VAA049_406); 3-isopropylmalate/(R)-2-methylmalate dehydratase small subunit: leuD (VAA049_405). Then: (2R,3S)-3-Isopropylmalate <=> 2-Isopropylmaleate + H2O (R04001, EC 4.2.1.33). Catalysed by 3-isopropylmalate/(R)-2-methylmalate dehydratase large subunit: leuC; 3-isopropylmalate/(R)-2-methylmalate dehydratase small subunit: leuD.
3) (2R,3S)-3-Isopropylmalate => 4-Methyl-2-oxopentanoate. (2R,3S)-3-Isopropylmalate + NAD+ <=> (2S)-2-Isopropyl-3-oxosuccinate + NADH + H+ (R04426, EC 1.1.1.85). Catalysed by 3-isopropylmalate dehydrogenase: leuB (VAA049_407). Then: 4-Methyl-2-oxopentanoate + CO2 <=> (2S)-2-Isopropyl-3-oxosuccinate (R01652). Non-enzymatic.

Isoleucine biosynthesis, pyruvate => 2-oxobutanoate (module M00535, partly present)
1) Pyruvate => (R)-2-Methylmalate. Reaction R07399. No gene is listed for this step.
2) (R)-2-Methylmalate => 2-Methylmaleate. (R)-2-Methylmalate <=> 2-Methylmaleate + H2O (R03896, EC 4.2.1.35). Catalysed by 3-isopropylmalate/(R)-2-methylmalate dehydratase large subunit: leuC; 3-isopropylmalate/(R)-2-methylmalate dehydratase small subunit: leuD.
3) 2-Methylmaleate => D-erythro-3-Methylmalate. 2-Methylmaleate + H2O <=> D-erythro-3-Methylmalate (R03898, EC 4.2.1.35). Catalysed by 3-isopropylmalate/(R)-2-methylmalate dehydratase large subunit: leuC; 3-isopropylmalate/(R)-2-methylmalate dehydratase small subunit: leuD.
4) D-erythro-3-Methylmalate => 2-Oxobutanoate. 2-Oxobutanoate + CO2 + NADH + H+ <=> D-erythro-3-Methylmalate + NAD+ (R00994, EC 1.1.1.85). Catalysed by 3-isopropylmalate dehydrogenase: leuB.

Further reactions
  L-Threonine => 2-Oxobutanoate. L-Threonine <=> 2-Oxobutanoate + Ammonia (R00996, EC 4.3.1.19). Catalysed by threonine dehydratase: ilvA (VAA049_16).
  3-Methyl-2-oxobutanoic acid <=> L-Valine. L-Valine + Pyruvate <=> 3-Methyl-2-oxobutanoic acid + L-Alanine (R01215, EC 2.6.1.66). Catalysed by valine--pyruvate aminotransferase: VAA049_8; alanine-synthesizing transaminase: VAA049_902.
  L-Leucine <=> 4-Methyl-2-oxopentanoate. L-Leucine + 2-Oxoglutarate <=> 4-Methyl-2-oxopentanoate + L-Glutamate (R01090, EC 2.6.1.42). Catalysed by branched-chain amino acid aminotransferase: ilvE.

Modules complete in this genome
  Valine/isoleucine biosynthesis, pyruvate => valine / 2-oxobutanoate => isoleucine (M00019)
  Isoleucine biosynthesis, threonine => 2-oxobutanoate => isoleucine (M00570)
  Leucine biosynthesis, 2-oxoisovalerate => 2-oxoisocaproate (M00432)
